Ubiquinone and other terpenoid-quinone biosynthesis in an organism or community that the file does not name
Subsystem of Ruminiclostridium_2 (cgj-tang/MAMBO_MCMC_run), a genome-scale metabolic model of an organism or community that the file does not name. It holds 11 reactions and 3 genes.
The model file names no subsystems; reactions are grouped by the subsystem or pathway that their identifiers have in BiGG, VMH, KEGG or MetaCyc, so a group may be only a fragment of its pathway.

- S-Adenosyl-L-methionine + Demethylphylloquinone => S-Adenosyl-homocysteine + H+ + Vitamin K1 in the cytosol_0. rxn04674 (EC 2.1.1.163), encoded by kb|g.1249.peg.2398.
- 2-Oxoglutarate + L-Tyrosine <=> L-Glutamate + p-hydroxyphenylpyruvate in the cytosol_0. L-Tyrosine:2-oxoglutarate aminotransferase (EC 2.6.1.1, 2.6.1.5, 2.6.1.57), encoded by (kb|g.1249.peg.1820) or ((kb|g.1249.peg.2391) and unknown gene).
- S-Adenosyl-L-methionine + 2-Octaprenyl-6-methoxy-1,4-benzoquinone => S-Adenosyl-homocysteine + H+ + 2-Octaprenyl-3-methyl-6-methoxy-1,4-benzoquinone in the cytosol_0. rxn03397_c0 (EC 2.1.1.201), encoded by kb|g.1249.peg.2398.
- NADPH + O2 + 2-Octaprenyl-3-methyl-6-methoxy-1,4-benzoquinone => H2O + NADP + 2-Octaprenyl-3-methyl-5-hydroxy-6-methoxy-1,4-benzoquinone in the cytosol_0. 2-Octaprenyl-3-methyl-6-methoxy-1,4-benzoquinone ,NADPH2:oxygen (EC 1.14.13.-), encoded by unknown gene.
- S-Adenosyl-L-methionine + 2-Octaprenyl-3-methyl-5-hydroxy-6-methoxy-1,4-benzoquinone => S-Adenosyl-homocysteine + Ubiquinone-8 in the cytosol_0. 3-demethylubiquinone-9 3-o-methyltransferase (EC 2.1.1.64), encoded by unknown gene.
- Isochorismate => Chorismate in the cytosol_0. Chorismate hydroxymutase (EC 5.4.4.2, 5.4.99.6), encoded by unknown gene.
- S-Adenosyl-L-methionine + 2-Octaprenyl-6-hydroxyphenol => S-Adenosyl-homocysteine + H+ + 2-Octaprenyl-6-methoxyphenol in the cytosol_0. 2-octaprenyl-6-hydroxyphenol methylase (EC 2.1.1.222), encoded by unknown gene.
- PPi + AMP + Succinylbenzoyl-CoA => ATP + CoA + H+ + Succinylbenzoate in the cytosol_0. O-Succinylbenzoate:CoA ligase (AMP-forming) (EC 6.2.1.26), encoded by unknown gene.
- H2O + Succinylbenzoate => SHCHC in the cytosol_0. O-succinylbenzoate-CoA synthase (EC 4.2.1.113), encoded by unknown gene.
- 4-Hydroxybenzoate + Farnesylfarnesylgeraniol => PPi + 3-Octaprenyl-4-hydroxybenzoate in the cytosol_0. Hydroxybenzoate octaprenyltransferase (EC 2.5.1.-, 2.5.1.39), encoded by unknown gene.
- H+ + 3-Octaprenyl-4-hydroxybenzoate => CO2 + 2-Octaprenylphenol in the cytosol_0. Octaprenyl-hydroxybenzoate decarboxylase (EC 4.1.1.-), encoded by unknown gene.